One subsystem of SRR9220398.asm1 (Gibbons-Lab/2021_microbiome_course_data), a genome-scale metabolic model of an organism or community that the file does not name: 3 reactions and 7 genes.
The model file names no subsystems; reactions are grouped by the subsystem or pathway that their identifiers have in BiGG, VMH, KEGG or MetaCyc, so a group may be only a fragment of its pathway.

- Fumarate + Menaquinol 6 -> Menaquinone 6 + Succinate in the cytosol. FRD5 (EC 1.3.99.1), no gene assigned. MetaNetX MNXR99640.
- ATP + Bicarbonate + Pyruvate -> ADP + H+ + Oxaloacetate + Phosphate in the cytosol. Pyruvate carboxylase (EC 6.4.1.1), encoded by k141_620_45 or (k141_616_40 and k141_93_27). Rhea 20844, 20845; KEGG R00344; MetaNetX MNXR102391.
- Dihydrolipoamide + Nicotinamide adenine dinucleotide -> H+ + Lipoamide + Nicotinamide adenine dinucleotide - reduced in the cytosol. Pyruvate dehydrogenase (dihydrolipoamide dehydrogenase) reversible (EC 1.8.1.4), encoded by k141_1197_53 or k141_304_49 or k141_620_53 or k141_993_4. Rhea 33059, 33060; KEGG R01698; MetaNetX MNXR100066.

Genes: k141_620_45, k141_616_40, k141_93_27, k141_1197_53, k141_304_49, k141_620_53, k141_993_4

Subsystem: TCA cycle